One subsystem of KBase model GCF_000012665.1, a genome-scale metabolic model of Oleidesulfovibrio alaskensis G20: 6 reactions and 11 genes.
The model file names no subsystems; reactions are grouped by the subsystem or pathway that their identifiers have in BiGG, VMH, KEGG or MetaCyc, so a group may be only a fragment of its pathway.

reaction | equation | compartment | EC | gene rule | PMID
Cadmium-translocating P-type ATPase | H2O [cytosol] + ATP [cytosol] + Cd2+ [cytosol] → ADP [cytosol] + Phosphate [cytosol] + H+ [cytosol] + Cd2+ [extracellular space] | several | 3.6.3.3, 3.6.3.46, 3.A.3.-.- | DDE_RS05900 and DDE_RS05905 | -
iron (II) transport via ABC system | H2O [cytosol] + ATP [cytosol] + Fe2+ [extracellular space] → ADP [cytosol] + Phosphate [cytosol] + H+ [cytosol] + Fe2+ [cytosol] | several | - | DDE_RS12300 and DDE_RS07260 | -
phosphate-transporting ATPase | H2O [cytosol] + ATP [cytosol] + Phosphate [extracellular space] ⇌ ADP [cytosol] + 2 Phosphate [cytosol] + H+ [cytosol] | several | 3.6.3.27, 3.A.1.7.-, 7.3.2.1 | DDE_RS04820 and DDE_RS11005 and DDE_RS04815 and DDE_RS04810 | -
zinc transport via ABC system | H2O [cytosol] + ATP [cytosol] + Zn2+ [extracellular space] → ADP [cytosol] + Phosphate [cytosol] + Zn2+ [cytosol] + H+ [cytosol] | several | 3.A.1.15.-, 7.2.2.s | DDE_RS10175 and DDE_RS10185 and DDE_RS10180 | -
ATP phosphohydrolase (ferric-ion-transporting) | H2O [cytosol] + ATP [cytosol] + fe3 [extracellular space] → ADP [cytosol] + Phosphate [cytosol] + H+ [cytosol] + fe3 [cytosol] | several | 3.6.3.30, 7.2.2.e | - | -
Mercury (Hg+2) ABC transporter | H2O [cytosol] + ATP [cytosol] + Hg2+ [cytosol] → ADP [cytosol] + Phosphate [cytosol] + H+ [cytosol] + Hg2+ [extracellular space] | several | - | DDE_RS05900 and DDE_RS05905 | -

Genes: DDE_RS05900, DDE_RS05905, DDE_RS12300, DDE_RS07260, DDE_RS04820, DDE_RS11005, DDE_RS04815, DDE_RS04810, DDE_RS10175, DDE_RS10185, DDE_RS10180

Subsystem: Inorganic Ion Transport and Metabolism